# Protein processing in endoplasmic reticulum - Sphingopyxis sp. USTB-05
KEGG pathway spus04141
Organism: Sphingopyxis sp. USTB-05 (Prokaryotes > Bacteria > Alphaproteobacteria > Sphingopyxis)
The steps and any description are KEGG's general ones. This genome's genes are matched to them by orthology.
Only part of this genome's gene assignments is listed here.
Class: Genetic Information Processing > Folding, sorting and degradation

## Genes
  KEC45_07180: CDC48 family AAA ATPase [K13525]
  KEC45_21230: Hsp20/alpha crystallin family protein [K13993]
  KEC45_21455: Hsp20/alpha crystallin family protein [K13993]
